1225197.5 (emmamglass/PATHGENN): Glutathione metabolism
Organism: Streptococcus mutans B04Sm5
5 reactions and 6 genes.
The model file names no subsystems; reactions are grouped by the subsystem or pathway that their identifiers have in BiGG, VMH, KEGG or MetaCyc, so a group may be only a fragment of its pathway.
Gene identifiers with a prefix, such as smut:SMUGS5_00605, appear to be sequence matches in KEGG and can belong to other species.

- Oxidized glutathione + NADPH + H+ <=> NADP + 2 GSH in the cytosol. Glutathione Reductase (Nadph) (EC 1.6.4.2, 1.8.1.7), encoded by smut:SMUGS5_00605 or smu:SMU_838.
- R-S-Cysteinylglycine + H2O <=> R-S-Alanine + Glycine in the cytosol. Cytosol Aminopeptidase (EC 3.4.11.1, 3.4.11.2, 3.4.11.23), encoded by smc:SmuNN2025_0910.
- Cys-Gly + H2O <=> Glycine + L-Cysteine in the cytosol. L-cysteinylglycine dipeptidase (EC 3.4.11.1, 3.4.11.2, 3.4.11.23), encoded by smc:SmuNN2025_0910.
- ATP + L-Glutamate + L-Cysteine => gamma-Glutamylcysteine + ADP + Phosphate + H+ in the cytosol. Gamma-Glutamylcysteine Synthetase (EC 6.3.2.2), encoded by sgy:Sgly_0924 or smu:SMU_267c.
- NADP + Isocitrate => NADPH + CO2 + 2-Oxoglutarate in the cytosol. Isocitrate Dehydrogenase (Nadp+) (EC 1.1.1.42), encoded by smu:SMU_672.

Genes: smut:SMUGS5_00605, smu:SMU_838, smc:SmuNN2025_0910, sgy:Sgly_0924, smu:SMU_267c, smu:SMU_672